DNA replication - Staphylococcus epidermidis PM221
KEGG pathway sepp03030
Organism: Staphylococcus epidermidis PM221 (Prokaryotes > Bacteria > Bacilli > Staphylococcus)
Derived from the reference map by orthology, which does not show that the pathway is active here.
Class: Genetic Information Processing > Replication and repair

[Genes]
- SEB_01575: DNA ligase [K01972; EC 6.5.1.2]
- SEB_00016: Replicative DNA helicase [SA14-24] [K02314; EC 5.6.2.3]
- SEB_01269: DNA primase [K02316; EC 2.7.7.101]
- SEB_01391: DNA polymerase I [K02335; EC 2.7.7.7]
- SEB_01402: DNA polymerase III alpha subunit [K02337; EC 2.7.7.7]
- SEB_00002: DNA polymerase III beta subunit [K02338; EC 2.7.7.7]
- SEB_01294: DNA polymerase III delta subunit [K02340; EC 2.7.7.7]
- SEB_02294: DNA polymerase III delta prime subunit [K02341; EC 2.7.7.7]
- SEB_01565: DNA polymerase III polC-type [K02342; EC 2.7.7.7]
- SEB_02301: DNA polymerase III subunits gamma and tau [K02343; EC 2.7.7.7]
- SEB_01706: Single-stranded DNA-binding protein [K03111]
- SEB_02366: Single-stranded DNA-binding protein [K03111]
- SEB_01152: Ribonuclease HI [K03469; EC 3.1.26.4]
- SEB_00901: Ribonuclease HII [K03470; EC 3.1.26.4]
- SEB_00811: Ribonuclease HIII [K03471; EC 3.1.26.4]
- SEB_00920: DNA polymerase III alpha subunit [K03763; EC 2.7.7.7]
